One subsystem of Lactobacillus reuteri strain KLR2004 (Tjmoutinho/Lactobacillus), a genome-scale metabolic model of Limosilactobacillus reuteri: 10 reactions and 12 genes.
The model file names no subsystems; reactions are grouped by the subsystem or pathway that their identifiers have in BiGG, VMH, KEGG or MetaCyc, so a group may be only a fragment of its pathway.

1. Methylthioadenosine methylthioribohydrolase, EC 3.2.2.16, 3.2.2.9
   H2O + 5-Methylthioadenosine ⇌ Adenine + 5-Methylthio-D-ribose  (cytosol)
   Genes: 1598_._304_._peg_._419 and 1598_._304_._peg_._419

2. S-Adenosyl-L-homocysteine homocysteinylribohydrolase, EC 3.2.2.9
   H2O + S-Adenosyl-homocysteine ⇌ Adenine + S-Ribosylhomocysteine  (cytosol)
   Genes: 1598_._304_._peg_._419 and 1598_._304_._peg_._419

3. 3-Mercaptolactate:NAD+ oxidoreductase, EC 1.1.1.27
   NAD + 3-Mercaptolactate ⇌ NADH + H+ + Mercaptopyruvate  (cytosol)
   Genes: 1598_._304_._peg_._1264 or 1598_._304_._peg_._1368 or 1598_._304_._peg_._396 or 1598_._304_._peg_._754 or 1598_._304_._peg_._867

4. 2-keto-4-methylthiobutyrate transamination, EC 2.6.1.5, 2.6.1.57
   L-Glutamate + 4-methylthio 2-oxobutyrate ⇌ 2-Oxoglutarate + L-Methionine  (cytosol)
   Genes: 1598_._304_._peg_._1789

5. ATP:L-methionine S-adenosyltransferase, EC 2.5.1.6
   H2O + ATP + L-Methionine → Phosphate + PPi + S-Adenosyl-L-methionine + H+  (cytosol)
   Genes: 1598_._304_._peg_._891

6. 5-Methyltetrahydrofolate:L-homocysteine S-methyltransferase, EC 2.1.1.13
   L-Methionine + Tetrahydrofolate → Homocysteine + 5-Methyltetrahydrofolate  (cytosol)

7. S-Adenosyl-L-homocysteine hydrolase, EC 3.3.1.1
   H2O + S-Adenosyl-homocysteine ⇌ Homocysteine + Adenosine  (cytosol)
   Genes: 1598_._304_._peg_._1444

8. Succinyl-CoA:L-homoserine O-succinyltransferase, EC 2.3.1.46
   Succinyl-CoA + L-Homoserine → CoA + O-Succinyl-L-homoserine  (cytosol)
   Genes: 1598_._304_._peg_._952

9. O3-acetyl-L-serine:hydrogen-sulfide 2-amino-2-carboxyethyltransferase, EC 2.5.1.47, 2.5.1.65
   H2S + O-Acetyl-L-serine → Acetate + L-Cysteine  (cytosol)
   Genes: 1598_._304_._peg_._951

10. L-Cysteine hydrogen-sulfide-lyase (deaminating; pyruvate-forming), EC 4.1.99.1, 4.4.1.1, 4.4.1.28
   H2O + L-Cysteine → NH3 + Pyruvate + H+ + H2S  (cytosol)
   Genes: 1598_._304_._peg_._101

Subsystem: Cysteine and methionine metabolism